UTI89 (PaulineGHG/aucomana): L-glutamine biosynthesis III
Organism: an organism or community that the file does not name
5 reactions and 8 genes.

reaction | equation | compartment | EC | gene rule | PMID
PEPCARBOX-RXN: phosphoenolpyruvate carboxylase subunit | phosphoenolpyruvate + hydrogencarbonate -> phosphate + oxaloacetate | cytosol | - | UTI89_C4547 | -
CITSYN-RXN: putative citrate synthase | acetyl-CoA + H2O + oxaloacetate -> citrate + CoA + H+ | cytosol | - | (UTI89_C0364) or (UTI89_C0715) or (UTI89_C0716) | -
ACONITATEDEHYDR-RXN: aconitate hydratase 2 | citrate <-> cis-aconitate + H2O | cytosol | - | (UTI89_C1547) or (UTI89_C0131) or (UTI89_C0769) | -
ACONITATEHYDR-RXN: cis-aconitate hydratase | cis-aconitate + H2O <-> D-threo-isocitrate | cytosol | - | (UTI89_C0131) or (UTI89_C1547) or (UTI89_C0769) | -
ISOCITDEH-RXN: NADP Isocitrate dehydrogenase | D-threo-isocitrate + NADP+ <-> 2-oxoglutarate + CO2 + NADPH | cytosol | - | UTI89_C1266 | -

Genes: UTI89_C1547, UTI89_C0131, UTI89_C0769, UTI89_C0364, UTI89_C0715, UTI89_C0716, UTI89_C1266, UTI89_C4547